Organism: Mus musculus
Category: Metabolic
Propagated by homology from PW037071

## Summary
A triglyceride (TG, triacylglycerol, TAG, or triacylglyceride) is an ester derived from glycerol and three fatty acids. Triglycerides are the main constituents of body fat in humans and other animals, as well as vegetable fat. They are also present in the blood to enable the bidirectional transference of adipose fat and blood glucose from the liver, and are a major component of human skin oils. (Wikipedia) De novo biosynthesis of triglycerides is also known as the phosphatidic acid pathway, and it is mainly associated with the liver and adipose tissue. All membrane-localized enzymes are coloured dark green in the image. First, dihydroxyacetone phosphate (or glycerone phosphate) from glycolysis is used by the cytosolic enzyme glycerol-3-phosphate dehydrogenase [NAD(+)] to synthesize sn-glycerol 3-phosphate. Second, the mitochondrial outer membrane enzyme glycerol-3-phosphate acyltransferase esterifies an acyl-group to the sn-1 position of sn-glycerol 3-phosphate to form 1-acyl-sn-glycerol 3-phosphate (lysophosphatidic acid or LPA). The next three steps are localized to the endoplasmic reticulum membrane. The enzyme 1-acyl-sn-glycerol-3-phosphate acyltransferase converts LPA into phosphatidic acid (1,2-diacyl-sn-glycerol 3-phosphate) by esterifying an acyl-group to the sn-2 position of the glycerol backbone. Next, magnesium-dependent phosphatidate phosphatase catalyzes the conversion of phosphatidic acid into diacylglycerol. Last, the enzyme diacylglycerol O-acyltransferase synthesizes triacylglycerol from diacylglycerol and a fatty acyl-CoA.

## Proteins
Glycerol-3-phosphate dehydrogenase [NAD(+)], cytoplasmic (Gpd1, P13707); Glycerol-3-phosphate dehydrogenase [NAD(+)], cytoplasmic (Gpd1, Q5DTS5); Glycerol-3-phosphate acyltransferase; 1-acyl-sn-glycerol-3-phosphate acyltransferase

## Genes in the diagram
Gpam, Agpat1, Lpin1, Dgat1

## Metabolites
Coenzyme A; DG(22:0/18:4(6Z,9Z,12Z,15Z)/0:0); Dihydroxyacetone phosphate; Docosanoyl-CoA; Eicosadienoyl-CoA; Glycerol 3-phosphate; Hydrogen Ion; LysoPA(22:0/0:0); NAD; NADH; PA(22:0/18:4(6Z,9Z,12Z,15Z)); Phosphate; Stearidonoyl-CoA; TG(22:0/18:4(6Z,9Z,12Z,15Z)/20:2(11Z,14Z)); Water

## Reactions among these elements
1. Dihydroxyacetone phosphate + NADH => Glycerol 3-phosphate + NAD; catalyst: Glycerol-3-phosphate dehydrogenase [NAD(+)], cytoplasmic (Gpd1)
2. Docosanoyl-CoA + Glycerol 3-phosphate => Coenzyme A + LysoPA(22:0/0:0); catalyst: Glycerol-3-phosphate acyltransferase (Gpam)
3. LysoPA(22:0/0:0) + Stearidonoyl-CoA => Coenzyme A + PA(22:0/18:4(6Z,9Z,12Z,15Z)); catalyst: 1-Acyl-sn-glycerol-3-phosphate acyltransferase
4. PA(22:0/18:4(6Z,9Z,12Z,15Z)) + Water => DG(22:0/18:4(6Z,9Z,12Z,15Z)/0:0) + Phosphate; catalyst: Phosphatidate phosphatase
5. DG(22:0/18:4(6Z,9Z,12Z,15Z)/0:0) + Eicosadienoyl-CoA => TG(22:0/18:4(6Z,9Z,12Z,15Z)/20:2(11Z,14Z)) + Coenzyme A; catalyst: Diacylglycerol O-acyltransferase

Pathway: De Novo Triacylglycerol Biosynthesis TG(22:0/18:4(6Z,9Z,12Z,15Z)/20:2(11Z,14Z)) (PW143737)